De Novo Triacylglycerol Biosynthesis TG(20:2(11Z,14Z)/20:2(11Z,14Z)/20:4(5Z,8Z,11Z,14Z)) (SMP0067727, PW068737)

Organism: Mus musculus
Category: Metabolic

Description:
A triglyceride (TG, triacylglycerol, TAG, or triacylglyceride) is an ester derived from glycerol and three fatty acids. Triglycerides are the main constituents of body fat in humans and other animals, as well as vegetable fat. They are also present in the blood to enable the bidirectional transference of adipose fat and blood glucose from the liver, and are a major component of human skin oils (Wikipedia). De novo biosynthesis of triglycerides is also known as the phosphatidic acid pathway, and it is mainly associated with the liver and adipose tissue. All membrane-localized enzymes are coloured dark green in the image. First, dihydroxyacetone phosphate (or glycerone phosphate) from glycolysis is used by the cytosolic enzyme glycerol-3-phosphate dehydrogenase [NAD(+)] to synthesize sn-glycerol 3-phosphate. Second, the mitochondrial outer membrane enzyme glycerol-3-phosphate acyltransferase esterifies an acyl-group to the sn-1 position of sn-glycerol 3-phosphate to form 1-acyl-sn-glycerol 3-phosphate (lysophosphatidic acid or LPA). The next three steps are localized to the endoplasmic reticulum membrane. The enzyme 1-acyl-sn-glycerol-3-phosphate acyltransferase converts LPA into phosphatidic acid (1,2-diacyl-sn-glycerol 3-phosphate) by esterifying an acyl-group to the sn-2 position of the glycerol backbone. Next, magnesium-dependent phosphatidate phosphatase catalyzes the conversion of phosphatidic acid into diacylglycerol. Last, the enzyme diacylglycerol O-acyltransferase synthesizes triacylglycerol from diacylglycerol and a fatty acyl-CoA.

Steps:
1. NADH + Dihydroxyacetone phosphate + Hydrogen Ion => NAD + Glycerol 3-phosphate; catalyst: Glycerol-3-phosphate dehydrogenase [NAD(+)], cytoplasmic (Gpd1)
2. Eicosadienoyl-CoA + Glycerol 3-phosphate => Coenzyme A + LPA(20:2(11Z,14Z)/0:0); catalyst: Glycerol-3-phosphate acyltransferase 1, mitochondrial (Gpam)
3. Transport: LPA(20:2(11Z,14Z)/0:0) [Mitochondrial Outer Membrane] => LPA(20:2(11Z,14Z)/0:0) [Endoplasmic Reticulum Membrane]
4. Eicosadienoyl-CoA + LPA(20:2(11Z,14Z)/0:0) => Coenzyme A + PA(20:2(11Z,14Z)/20:2(11Z,14Z)); catalyst: 1-acyl-sn-glycerol-3-phosphate acyltransferase beta (Agpat2)
5. Water + PA(20:2(11Z,14Z)/20:2(11Z,14Z)) => DG(20:2(11Z,14Z)/20:2(11Z,14Z)/0:0) + Phosphate; catalyst: Phosphatidate phosphatase LPIN1 (Lpin1)
6. Arachidonyl-CoA + DG(20:2(11Z,14Z)/20:2(11Z,14Z)/0:0) => Coenzyme A + TG(20:2(11Z,14Z)/20:2(11Z,14Z)/20:4(5Z,8Z,11Z,14Z)); catalyst: Diacylglycerol O-acyltransferase 1 (Dgat1)

Linked pathways:
Glycolysis via Dihydroxyacetone phosphate

Proteins:
Diacylglycerol O-acyltransferase 1 (Dgat1, Q9Z2A7); Glycerol-3-phosphate acyltransferase 1, mitochondrial (Gpam, Q61586); Phosphatidate phosphatase LPIN1 (Lpin1, Q91ZP3); 1-acyl-sn-glycerol-3-phosphate acyltransferase beta (Agpat2, Q8K3K7); Glycerol-3-phosphate dehydrogenase [NAD(+)], cytoplasmic (Gpd1, P13707)

Metabolites:
Arachidonyl-CoA; Coenzyme A; DG(20:2(11Z,14Z)/20:2(11Z,14Z)/0:0); Dihydroxyacetone phosphate; Eicosadienoyl-CoA; Glycerol 3-phosphate; Hydrogen Ion; LPA(20:2(11Z,14Z)/0:0); NAD; NADH; PA(20:2(11Z,14Z)/20:2(11Z,14Z)); Phosphate; TG(20:2(11Z,14Z)/20:2(11Z,14Z)/20:4(5Z,8Z,11Z,14Z)); Water